De Novo Triacylglycerol Biosynthesis TG(a-25:0/21:0/i-15:0) (SMP0039045, PW039949)

Organism: Homo sapiens
Category: Metabolite Pathway / Metabolic

Summary
A triglyceride (TG, triacylglycerol, TAG, or triacylglyceride) is an ester derived from glycerol and three fatty acids. Triglycerides are the main constituents of body fat in humans and other animals, as well as vegetable fat. They are also present in the blood to enable the bidirectional transference of adipose fat and blood glucose from the liver, and are a major component of human skin oils. (Wikipedia) De novo biosynthesis of triglycerides is also known as the phosphatidic acid pathway, and it is mainly associated with the liver and adipose tissue. All membrane-localized enzymes are coloured dark green in the image. First, dihydroxyacetone phosphate (or glycerone phosphate) from glycolysis is used by the cytosolic enzyme glycerol-3-phosphate dehydrogenase [NAD(+)] to synthesize sn-glycerol 3-phosphate. Second, the mitochondrial outer membrane enzyme glycerol-3-phosphate acyltransferase esterifies an acyl-group to the sn-1 position of sn-glycerol 3-phosphate to form 1-acyl-sn-glycerol 3-phosphate (lysophosphatidic acid or LPA). The next three steps are localized to the endoplasmic reticulum membrane. The enzyme 1-acyl-sn-glycerol-3-phosphate acyltransferase converts LPA into phosphatidic acid (1,2-diacyl-sn-glycerol 3-phosphate) by esterifying an acyl-group to the sn-2 position of the glycerol backbone. Next, magnesium-dependent phosphatidate phosphatase catalyzes the conversion of phosphatidic acid into diacylglycerol. Last, the enzyme diacylglycerol O-acyltransferase synthesizes triacylglycerol from diacylglycerol and a fatty acyl-CoA.

Proteins
Glycerol-3-phosphate acyltransferase 1, mitochondrial (GPAM, Q9HCL2); Glycerol-3-phosphate dehydrogenase [NAD(+)], cytoplasmic (GPD1, P21695); 1-acyl-sn-glycerol-3-phosphate acyltransferase alpha (AGPAT1, Q99943); Diacylglycerol O-acyltransferase 1 (DGAT1, O75907); Phosphatidate phosphatase LPIN1 (LPIN1, Q14693)

Metabolites
Anteisopentacosanoyl-CoA; Coenzyme A; DG(a-25:0/21:0/0:0); Dihydroxyacetone phosphate; Glycerol 3-phosphate; Heneicosanoyl-CoA; Hydrogen Ion; Isopentadecanoyl-CoA; LPA(a-25:0/0:0); NAD; NADH; PA(a-25:0/21:0); Phosphate; TG(a-25:0/21:0/i-15:0); Water

Reactions and transport
1. NADH + Dihydroxyacetone phosphate + Hydrogen Ion => NAD + Glycerol 3-phosphate; catalyst: Glycerol-3-phosphate dehydrogenase [NAD(+)], cytoplasmic (GPD1)
2. Anteisopentacosanoyl-CoA + Glycerol 3-phosphate => Coenzyme A + LPA(a-25:0/0:0); catalyst: Glycerol-3-phosphate acyltransferase 1, mitochondrial (GPAM)
3. LPA(a-25:0/0:0) + Heneicosanoyl-CoA => Coenzyme A + PA(a-25:0/21:0); catalyst: 1-acyl-sn-glycerol-3-phosphate acyltransferase alpha (AGPAT1)
4. Water + PA(a-25:0/21:0) => DG(a-25:0/21:0/0:0) + Phosphate; catalyst: Phosphatidate phosphatase LPIN1 (LPIN1)
5. DG(a-25:0/21:0/0:0) + Isopentadecanoyl-CoA => Coenzyme A + TG(a-25:0/21:0/i-15:0); catalyst: Diacylglycerol O-acyltransferase 1 (DGAT1)

Linked pathways
Glycolysis via Dihydroxyacetone phosphate

References
PMID 18238778, PMID 21873652, PMID 16214399, PMID 8944226, PMID 24549054, PMID 7772607, PMID 14702039, PMID 17974005